Cardiolipin Biosynthesis CL(i-12:0/i-12:0/a-13:0/20:0) (SMP0376019)

Organism: Homo sapiens
Category: Metabolite Pathway / Metabolic

Reactions among these elements
1. Dihydroxyacetone phosphate + NADH => Glycerol 3-phosphate + NAD; catalyst: Glycerol-3-phosphate dehydrogenase [NAD(+)], cytoplasmic (GPD1)
2. Isododecanoyl-CoA + Glycerol 3-phosphate => Coenzyme A + LysoPA(i-12:0/0:0); catalyst: Glycerol-3-phosphate acyltransferase (GPAM)
3. LysoPA(i-12:0/0:0) + Isododecanoyl-CoA => PA(i-12:0/i-12:0) + Coenzyme A; catalyst: 1-Acyl-sn-glycerol-3-phosphate acyltransferase epsilon (AGPAT5)
4. Cytidine triphosphate + PA(i-12:0/i-12:0) => Pyrophosphate + CDP-DG(i-12:0/i-12:0); catalyst: Phosphatidate cytidylyltransferase 2 (CDS2)
5. CDP-DG(i-12:0/i-12:0) + Glycerol 3-phosphate => PGP(i-12:0/i-12:0) + Cytidine monophosphate; catalyst: CDP-diacylglycerol--glycerol-3-phosphate 3-phosphatidyltransferase, mitochondrial (PGS1)

Proteins
Glycerol-3-phosphate dehydrogenase [NAD(+)], cytoplasmic (GPD1, P21695); 1-Acyl-sn-glycerol-3-phosphate acyltransferase epsilon (AGPAT5, Q9NUQ2); Phosphatidate cytidylyltransferase 2 (CDS2, O95674); CDP-diacylglycerol--glycerol-3-phosphate 3-phosphatidyltransferase, mitochondrial (PGS1, Q32NB8); Phosphatidylglycerophosphatase and protein-tyrosine phosphatase 1 (PTPMT1, Q8WUK0); Cardiolipin synthase (CRLS1, Q9UJA2); Glycerol-3-phosphate acyltransferase

Genes in the diagram
GPAM

Metabolites
CDP-DG(i-12:0/i-12:0); Coenzyme A; Cytidine monophosphate; Cytidine triphosphate; Dihydroxyacetone phosphate; Glycerol 3-phosphate; Hydrogen Ion; Isododecanoyl-CoA; LysoPA(i-12:0/0:0); NAD; NADH; PA(i-12:0/i-12:0); PG(16:0/16:0); PGP(i-12:0/i-12:0); Phosphate; Pyrophosphate; Water

Summary
Cardiolipin (CL) is an important component of the inner mitochondrial membrane where it constitutes about 20% of the total lipid composition. It is essential for the optimal function of numerous enzymes that are involved in mitochondrial energy metabolism (Wikipedia). Cardiolipin biosynthesis occurs mainly in the mitochondria, but there also exists an alternative synthesis route for CDP-diacylglycerol that takes place in the endoplasmic reticulum. This second route may supplement this pathway. All membrane-localized enzymes are coloured dark green in the image. First, dihydroxyacetone phosphate (or glycerone phosphate) from glycolysis is used by the cytosolic enzyme glycerol-3-phosphate dehydrogenase [NAD(+)] to synthesize sn-glycerol 3-phosphate. Second, the mitochondrial outer membrane enzyme glycerol-3-phosphate acyltransferase esterifies an acyl-group to the sn-1 position of sn-glycerol 3-phosphate to form 1-acyl-sn-glycerol 3-phosphate (lysophosphatidic acid or LPA). Third, the enzyme 1-acyl-sn-glycerol-3-phosphate acyltransferase converts LPA into phosphatidic acid (PA or 1,2-diacyl-sn-glycerol 3-phosphate) by esterifying an acyl-group to the sn-2 position of the glycerol backbone. PA is then transferred to the inner mitochondrial membrane to continue cardiolipin synthesis. Fourth, magnesium-dependent phosphatidate cytidylyltransferase catalyzes the conversion of PA into CDP-diacylglycerol. Fifth, CDP-diacylglycerol--glycerol-3-phosphate 3-phosphatidyltransferase synthesizes phosphatidylglycerophosphate (PGP). Sixth, phosphatidylglycerophosphatase and protein-tyrosine phosphatase dephosphorylates PGP to form phosphatidylglycerol (PG). Last, cardiolipin synthase catalyzes the synthesis of cardiolipin by transferring a phosphatidyl group from a second CDP-diacylglycerol to PG. It requires a divalent metal cation cofactor.

References
PMID 16678169, PMID 21173190, PMID 22409430, PMID 18238778, PMID 16460752, PMID 24549054, PMID 7772607, PMID 14702039, PMID 17974005